Alanine, aspartate and glutamate metabolism in Ligilactobacillus salivarius
Subsystem of Lactobacillus salivarius strain KLW007 (Tjmoutinho/Lactobacillus), a genome-scale metabolic model of Ligilactobacillus salivarius. It holds 11 reactions and 15 genes.
The model file names no subsystems; reactions are grouped by the subsystem or pathway that their identifiers have in BiGG, VMH, KEGG or MetaCyc, so a group may be only a fragment of its pathway.

reaction | equation | compartment | EC | gene rule | PMID
rxn00509_c: Succinate-semialdehyde:NADP+ oxidoreductase | H2O + NADP + 4-Oxobutanoate -> NADPH + Succinate + 2 H+ | cytosol | 1.2.1.16, 1.2.1.79 | 1624__SBML_DOTaSBML_DOT__peg_._208 | -
rxn00345_c: N-Acetyl-L-aspartate amidohydrolase | H2O + N-Acetyl-L-aspartate <-> Acetate + L-Aspartate | cytosol | 3.5.1.15 | 1624__SBML_DOTaSBML_DOT__peg_._715 | -
rxn00340_c: L-Aspartate:ammonia ligase (AMP-forming) | ATP + NH3 + L-Aspartate -> PPi + AMP + 2 H+ + L-Asparagine | cytosol | 6.3.1.1, 6.3.5.4 | 1624__SBML_DOTaSBML_DOT__peg_._1251 | -
rxn00342_c: L-Asparagine amidohydrolase | H2O + L-Asparagine -> NH3 + L-Aspartate | cytosol | 3.5.1.1, 3.5.1.38 | 1624__SBML_DOTaSBML_DOT__peg_._1677 or 1624__SBML_DOTaSBML_DOT__peg_._229 | -
rxn00260_c: L-Aspartate:2-oxoglutarate aminotransferase | 2-Oxoglutarate + L-Aspartate <-> L-Glutamate + Oxaloacetate | cytosol | 2.6.1.1 | 1624__SBML_DOTaSBML_DOT__peg_._114 or 1624__SBML_DOTaSBML_DOT__peg_._440 or 1624__SBML_DOTaSBML_DOT__peg_._526 | -
rxn00187_c: L-Glutamate:ammonia ligase (ADP-forming) | ATP + NH3 + L-Glutamate -> ADP + Phosphate + L-Glutamine + H+ | cytosol | 6.3.1.2 | 1624__SBML_DOTaSBML_DOT__peg_._838 | -
rxn00184_c: L-Glutamate:NADP+ oxidoreductase (deaminating) | H2O + NADP + L-Glutamate <-> NADPH + NH3 + 2-Oxoglutarate + H+ | cytosol | 1.4.1.3, 1.4.1.4 | 1624__SBML_DOTaSBML_DOT__peg_._207 | -
rxn01434_c: L-Citrulline:L-aspartate ligase (AMP-forming) | ATP + L-Aspartate + Citrulline <-> PPi + AMP + 2 H+ + L-Argininosuccinate | cytosol | 6.3.4.5 | 1624__SBML_DOTaSBML_DOT__peg_._1614 or 1624__SBML_DOTaSBML_DOT__peg_._531 | -
rxn00802_c: 2-(Nomega-L-arginino)succinate arginine-lyase (fumarate-forming) | L-Argininosuccinate <-> L-Arginine + Fumarate | cytosol | 4.3.2.1 | 1624__SBML_DOTaSBML_DOT__peg_._1613 or 1624__SBML_DOTaSBML_DOT__peg_._530 | -
rxn00508_c: Succinate-semialdehyde:NAD+ oxidoreductase | H2O + NAD + 4-Oxobutanoate -> NADH + Succinate + 2 H+ | cytosol | 1.2.1.16, 1.2.1.24 | 1624__SBML_DOTaSBML_DOT__peg_._208 | -
rxn00113_c: Carbon-dioxide:ammonia ligase (ADP-forming,carbamate-phosphorylating) | H2O + 2 ATP + CO2 + NH3 <-> 2 ADP + Phosphate + 3 H+ + Carbamoylphosphate | cytosol | 6.3.4.16, 6.3.4.16- | 1624__SBML_DOTaSBML_DOT__peg_._1216 | -

Genes: 1624__SBML_DOTaSBML_DOT__peg_._208, 1624__SBML_DOTaSBML_DOT__peg_._1613, 1624__SBML_DOTaSBML_DOT__peg_._530, 1624__SBML_DOTaSBML_DOT__peg_._715, 1624__SBML_DOTaSBML_DOT__peg_._1251, 1624__SBML_DOTaSBML_DOT__peg_._838, 1624__SBML_DOTaSBML_DOT__peg_._1216, 1624__SBML_DOTaSBML_DOT__peg_._207, 1624__SBML_DOTaSBML_DOT__peg_._114, 1624__SBML_DOTaSBML_DOT__peg_._440, 1624__SBML_DOTaSBML_DOT__peg_._526, 1624__SBML_DOTaSBML_DOT__peg_._1614, 1624__SBML_DOTaSBML_DOT__peg_._531, 1624__SBML_DOTaSBML_DOT__peg_._1677, 1624__SBML_DOTaSBML_DOT__peg_._229